modelKMX_BGL (edkerk/pcSecYeastSpecies): Reactions with no subsystem (part 4 of 113)
Organism: an organism or community that the file does not name
17128 reactions and 738 genes.

- G10622 + G10599 -> G10598 + G10618 in the cytoplasm. G10598[c]+G10618[c]<=>G10599[c]+G10622[c], encoded by KLMA_30269.
- G10598 + G10618 -> G10622 + G10599 in the cytoplasm. G10598[c]+G10618[c]<=>G10599[c]+G10622[c], encoded by KLMA_30269.
- G10618 + G10599 -> G10622 + G00008 in the cytoplasm. G10599[c]+G10618[c]<=>G00008[c]+G10622[c], encoded by KLMA_60055.
- G00008 + protein asparagine -> dolichyl diphosphate + G00009 in the cytoplasm. G00008[c]+protein asparagine[c]<=>dolichyl diphosphate[c]+G00009[c], encoded by KLMA_30378.
- H2O + dolichyl diphosphate -> H+ + phosphate + dolichyl phosphate in the cytoplasm. Dolichyl-diphosphate phosphohydrolase, encoded by KLMA_50192.
- dolichyl diphosphate + G00009 -> G00008 + protein asparagine in the cytoplasm. G00008[c]+protein asparagine[c]<=>dolichyl diphosphate[c]+G00009[c], encoded by KLMA_30378.
- protein asparagine + dolichyl diphosphooligosaccharide -> H+ + dolichyl diphosphate + glycoprotein with the oligosaccharide chain attached by N-glycosyl linkage to protein L-asparagine in the cytoplasm. Dolichyl-diphosphooligosaccharide:protein-L-asparagine oligopolysaccharidotransferase, encoded by KLMA_50597.
- H+ + dolichyl diphosphate + glycoprotein with the oligosaccharide chain attached by N-glycosyl linkage to protein L-asparagine -> protein asparagine + dolichyl diphosphooligosaccharide in the cytoplasm. Dolichyl-diphosphooligosaccharide:protein-L-asparagine oligopolysaccharidotransferase, encoded by KLMA_50597.
- protein asparagine + dolichyl diphosphooligosaccharide -> H+ + dolichyl diphosphate + glycoprotein with the oligosaccharide chain attached by N-glycosyl linkage to protein L-asparagine in the cytoplasm. Dolichyl-diphosphooligosaccharide:protein-L-asparagine oligopolysaccharidotransferase, encoded by KLMA_20114.
- H+ + dolichyl diphosphate + glycoprotein with the oligosaccharide chain attached by N-glycosyl linkage to protein L-asparagine -> protein asparagine + dolichyl diphosphooligosaccharide in the cytoplasm. Dolichyl-diphosphooligosaccharide:protein-L-asparagine oligopolysaccharidotransferase, encoded by KLMA_20114.
- protein asparagine + dolichyl diphosphooligosaccharide -> H+ + dolichyl diphosphate + glycoprotein with the oligosaccharide chain attached by N-glycosyl linkage to protein L-asparagine in the cytoplasm. Dolichyl-diphosphooligosaccharide:protein-L-asparagine oligopolysaccharidotransferase, encoded by KLMA_80229.
- H+ + dolichyl diphosphate + glycoprotein with the oligosaccharide chain attached by N-glycosyl linkage to protein L-asparagine -> protein asparagine + dolichyl diphosphooligosaccharide in the cytoplasm. Dolichyl-diphosphooligosaccharide:protein-L-asparagine oligopolysaccharidotransferase, encoded by KLMA_80229.
- protein asparagine + dolichyl diphosphooligosaccharide -> H+ + dolichyl diphosphate + glycoprotein with the oligosaccharide chain attached by N-glycosyl linkage to protein L-asparagine in the cytoplasm. Dolichyl-diphosphooligosaccharide:protein-L-asparagine oligopolysaccharidotransferase, encoded by KLMA_80204.
- H+ + dolichyl diphosphate + glycoprotein with the oligosaccharide chain attached by N-glycosyl linkage to protein L-asparagine -> protein asparagine + dolichyl diphosphooligosaccharide in the cytoplasm. Dolichyl-diphosphooligosaccharide:protein-L-asparagine oligopolysaccharidotransferase, encoded by KLMA_80204.
- protein asparagine + dolichyl diphosphooligosaccharide -> H+ + dolichyl diphosphate + glycoprotein with the oligosaccharide chain attached by N-glycosyl linkage to protein L-asparagine in the cytoplasm. Dolichyl-diphosphooligosaccharide:protein-L-asparagine oligopolysaccharidotransferase, encoded by KLMA_40592.
- H+ + dolichyl diphosphate + glycoprotein with the oligosaccharide chain attached by N-glycosyl linkage to protein L-asparagine -> protein asparagine + dolichyl diphosphooligosaccharide in the cytoplasm. Dolichyl-diphosphooligosaccharide:protein-L-asparagine oligopolysaccharidotransferase, encoded by KLMA_40592.
- protein asparagine + dolichyl diphosphooligosaccharide -> H+ + dolichyl diphosphate + glycoprotein with the oligosaccharide chain attached by N-glycosyl linkage to protein L-asparagine in the cytoplasm. Dolichyl-diphosphooligosaccharide:protein-L-asparagine oligopolysaccharidotransferase, encoded by KLMA_30378.
- H+ + dolichyl diphosphate + glycoprotein with the oligosaccharide chain attached by N-glycosyl linkage to protein L-asparagine -> protein asparagine + dolichyl diphosphooligosaccharide in the cytoplasm. Dolichyl-diphosphooligosaccharide:protein-L-asparagine oligopolysaccharidotransferase, encoded by KLMA_30378.
- protein asparagine + dolichyl diphosphooligosaccharide -> H+ + dolichyl diphosphate + glycoprotein with the oligosaccharide chain attached by N-glycosyl linkage to protein L-asparagine in the cytoplasm. Dolichyl-diphosphooligosaccharide:protein-L-asparagine oligopolysaccharidotransferase, encoded by KLMA_50390.
- H+ + dolichyl diphosphate + glycoprotein with the oligosaccharide chain attached by N-glycosyl linkage to protein L-asparagine -> protein asparagine + dolichyl diphosphooligosaccharide in the cytoplasm. Dolichyl-diphosphooligosaccharide:protein-L-asparagine oligopolysaccharidotransferase, encoded by KLMA_50390.
- G10622 + G00008 -> G10618 + G10599 in the cytoplasm. G10599[c]+G10618[c]<=>G00008[c]+G10622[c], encoded by KLMA_60055.
- H2O + G00009 -> D-glucose + G00171 in the cytoplasm. G00009[c]+H2O[c]<=>D-glucose[c]+G00171[c], encoded by KLMA_20048.
- D-glucose + G00171 -> H2O + G00009 in the cytoplasm. G00009[c]+H2O[c]<=>D-glucose[c]+G00171[c], encoded by KLMA_20048.
- D-glucose + G00011 -> H2O + G00010 in the cytoplasm. G00010[c]+H2O[c]<=>D-glucose[c]+G00011[c], encoded by KLMA_20272.
- H2O + G00010 -> D-glucose + G00011 in the cytoplasm. G00010[c]+H2O[c]<=>D-glucose[c]+G00011[c], encoded by KLMA_20272.
- H+ + ATP + D-glucose -> ADP + D-glucose 6-phosphate in the cytoplasm. ATP:D-glucose 6-phosphotransferase, encoded by KLMA_10051.
- D-glucose 6-phosphate -> 2 H+ + 1D-myo-inositol 3-phosphate in the cytoplasm. 1D-myo-inositol-3-phosphate lyase (isomerizing), encoded by KLMA_50488.
- 2 H+ + 1D-myo-inositol 3-phosphate -> D-glucose 6-phosphate in the cytoplasm. 1D-myo-inositol-3-phosphate lyase (isomerizing), encoded by KLMA_50488.
- D-glucose 6-phosphate -> 2 H+ + D-glucose 1-phosphate in the cytoplasm. alpha-D-glucose 1,6-phosphomutase, encoded by KLMA_30099.
- D-glucose 1-phosphate -> alpha-D-glucose 6-phosphate in the cytoplasm. alpha-D-Glucose 1-phosphate 1,6-phosphomutase, encoded by KLMA_80051.
- alpha-D-glucose 6-phosphate -> beta-D-glucose 6-phosphate in the cytoplasm. alpha-D-Glucose 6-phosphate ketol-isomerase, encoded by KLMA_30562.
- beta-D-glucose 6-phosphate -> alpha-D-glucose 6-phosphate in the cytoplasm. alpha-D-Glucose 6-phosphate ketol-isomerase, encoded by KLMA_30562.
- alpha-D-glucose 6-phosphate -> beta-D-glucose 6-phosphate in the cytoplasm. alpha-D-Glucose 6-phosphate ketol-isomerase, encoded by KLMA_10763.
- beta-D-glucose 6-phosphate -> alpha-D-glucose 6-phosphate in the cytoplasm. alpha-D-Glucose 6-phosphate ketol-isomerase, encoded by KLMA_10763.
- alpha-D-glucose 6-phosphate -> beta-D-fructose 6-phosphate in the cytoplasm. alpha-D-Glucose 6-phosphate ketol-isomerase, encoded by KLMA_10763.
- beta-D-fructose 6-phosphate -> alpha-D-glucose 6-phosphate in the cytoplasm. alpha-D-Glucose 6-phosphate ketol-isomerase, encoded by KLMA_10763.
- alpha-D-glucose 6-phosphate + UDP-D-glucose -> H+ + alpha,alpha-trehalose 6-phosphate + UDP in the cytoplasm. UDPglucose:D-glucose-6-phosphate 1-alpha-D-glucosyltransferase, encoded by KLMA_80317.
- H2O + alpha,alpha-trehalose 6-phosphate -> phosphate + trehalose in the cytoplasm. Trehalose-6-phosphate phosphohydrolase, encoded by KLMA_20023.
- 3 H+ + alpha,alpha-trehalose 6-phosphate + UDP -> UDP-D-glucose + D-glucose 6-phosphate in the cytoplasm. UDP-glucose:D-glucose-6-phosphate 1-alpha-D-glucosyltransferase, encoded by KLMA_80317.
- D-glucose 6-phosphate -> 2 H+ + D-glucose 1-phosphate in the cytoplasm. alpha-D-glucose 1,6-phosphomutase, encoded by KLMA_80051.
- H+ + D-glucose 1-phosphate + UTP -> diphosphate + UDP-D-glucose in the cytoplasm. UTP:alpha-D-glucose-1-phosphate uridylyltransferase, encoded by KLMA_60317.
- UDP-D-glucose -> UDP-D-galactose in the cytoplasm. UDP-glucose 4-epimerase, encoded by KLMA_20332.
- UDP-D-galactose -> UDP-D-glucose in the cytoplasm. UDP-glucose 4-epimerase, encoded by KLMA_20332.
- UDP-D-glucose + alpha-D-galactose 1-phosphate -> D-glucose 1-phosphate + UDP-D-galactose in the cytoplasm. UDP-glucose:alpha-D-galactose-1-phosphate uridylyltransferase, encoded by KLMA_20331.
- D-glucose 1-phosphate + UDP-D-galactose -> UDP-D-glucose + alpha-D-galactose 1-phosphate in the cytoplasm. UDP-glucose:alpha-D-galactose-1-phosphate uridylyltransferase, encoded by KLMA_20331.
- alpha-D-glucose 6-phosphate + UDP-D-glucose -> H+ + alpha,alpha-trehalose 6-phosphate + UDP in the cytoplasm. UDPglucose:D-glucose-6-phosphate 1-alpha-D-glucosyltransferase, encoded by KLMA_20023.
- alpha-D-glucose 6-phosphate + UDP-D-glucose -> H+ + alpha,alpha-trehalose 6-phosphate + UDP in the cytoplasm. UDPglucose:D-glucose-6-phosphate 1-alpha-D-glucosyltransferase, encoded by KLMA_20074.
- UDP-D-glucose -> H+ + amylose + UDP in the cytoplasm. UDP-D-glucose[c] => amylose[c]+UDP[c], encoded by KLMA_30370.
- alpha-D-glucose + amylose -> H2O + starch in the cytoplasm. Dextrin 6-alpha-D-glucanohydrolase, encoded by KLMA_40472.
- H2O + starch -> alpha-D-glucose + amylose in the cytoplasm. Dextrin 6-alpha-D-glucanohydrolase, encoded by KLMA_40472.
- alpha-D-glucose -> beta-D-glucose in the cytoplasm. D-Glucose 1-epimerase, encoded by KLMA_20332.
- ATP + beta-D-glucose -> H+ + ADP + beta-D-glucose 6-phosphate in the cytoplasm. ATP:beta-D-glucose 6-phosphotransferase, encoded by KLMA_10051.
- NADP(+) + beta-D-glucose 6-phosphate -> H+ + NADPH + 6-O-phosphono-D-glucono-1,5-lactone in the cytoplasm. beta-D-Glucose-6-phosphate:NADP+ 1-oxoreductase, encoded by KLMA_50631.
- H2O + 6-O-phosphono-D-glucono-1,5-lactone -> H+ + 6-phospho-D-gluconate in the cytoplasm. 6-Phospho-D-glucono-1,5-lactone lactonohydrolase, encoded by KLMA_70192.
- H2O + 6-O-phosphono-D-glucono-1,5-lactone -> H+ + 6-phospho-D-gluconate in the cytoplasm. 6-Phospho-D-glucono-1,5-lactone lactonohydrolase, encoded by KLMA_10331.
- beta-D-glucose -> alpha-D-glucose in the cytoplasm. D-Glucose 1-epimerase, encoded by KLMA_20332.
- ATP + alpha-D-glucose -> H+ + ADP + alpha-D-glucose 6-phosphate in the cytoplasm. ATP:alpha-D-glucose 6-phosphotransferase, encoded by KLMA_60412.
- phosphate + amylose -> D-glucose 1-phosphate in the cytoplasm. amylose[c]+phosphate[c]<=>D-glucose 1-phosphate[c], encoded by KLMA_20256.
- 2 H+ + D-glucose 1-phosphate -> D-glucose 6-phosphate in the cytoplasm. alpha-D-glucose 1,6-phosphomutase, encoded by KLMA_30099.
- UDP-D-glucose + D-glucose 6-phosphate -> 3 H+ + alpha,alpha-trehalose 6-phosphate + UDP in the cytoplasm. UDP-glucose:D-glucose-6-phosphate 1-alpha-D-glucosyltransferase, encoded by KLMA_80317.
- 2 H+ + D-glucose 1-phosphate -> D-glucose 6-phosphate in the cytoplasm. alpha-D-glucose 1,6-phosphomutase, encoded by KLMA_80051.
- D-glucose 1-phosphate -> phosphate + amylose in the cytoplasm. amylose[c]+phosphate[c]<=>D-glucose 1-phosphate[c], encoded by KLMA_20256.
- UDP-D-glucose -> H+ + UDP + (1->3)-beta-D-glucan in the cytoplasm. UDP-D-glucose[c]<=>(1->3)-beta-D-glucan[c]+UDP[c], encoded by KLMA_50197.
- H2O + (1->3)-beta-D-glucan -> alpha-D-glucose in the cytoplasm. (1->3)-beta-D-glucan[c]+H2O[c] => alpha-D-glucose[c], encoded by KLMA_80185.
- H2O + (1->3)-beta-D-glucan -> alpha-D-glucose in the cytoplasm. (1->3)-beta-D-glucan[c]+H2O[c] => alpha-D-glucose[c], encoded by KLMA_10234.
- H2O + (1->3)-beta-D-glucan -> alpha-D-glucose in the cytoplasm. (1->3)-beta-D-glucan[c]+H2O[c] => alpha-D-glucose[c], encoded by KLMA_40105.
- H+ + UDP + (1->3)-beta-D-glucan -> UDP-D-glucose in the cytoplasm. UDP-D-glucose[c]<=>(1->3)-beta-D-glucan[c]+UDP[c], encoded by KLMA_50197.
- UDP-D-glucose -> H+ + UDP + (1->3)-beta-D-glucan in the cytoplasm. UDP-D-glucose[c]<=>(1->3)-beta-D-glucan[c]+UDP[c], encoded by KLMA_30497.
- H+ + UDP + (1->3)-beta-D-glucan -> UDP-D-glucose in the cytoplasm. UDP-D-glucose[c]<=>(1->3)-beta-D-glucan[c]+UDP[c], encoded by KLMA_30497.
- UDP-D-glucose -> H+ + UDP + (1->3)-beta-D-glucan in the cytoplasm. UDP-D-glucose[c]<=>(1->3)-beta-D-glucan[c]+UDP[c], encoded by KLMA_80197.
- H+ + UDP + (1->3)-beta-D-glucan -> UDP-D-glucose in the cytoplasm. UDP-D-glucose[c]<=>(1->3)-beta-D-glucan[c]+UDP[c], encoded by KLMA_80197.
- UDP-D-glucose + N-acylsphingosine -> H+ + UDP + beta-D-glucosyl-(1<->1)-ceramide in the cytoplasm. UDP-glucose:N-acylsphingosine D-glucosyltransferase, encoded by KLMA_20600.
- H2O + UDP-D-glucose -> 2 H+ + D-glucose 1-phosphate + UMP in the cytoplasm. UDP-glucose glucophosphohydrolase, encoded by KLMA_10559.
- ATP + beta-D-fructose 6-phosphate -> H+ + ADP + beta-D-fructose 1,6-bisphosphate in the cytoplasm. ATP:D-fructose-6-phosphate 1-phosphotransferase, encoded by KLMA_60461 and KLMA_10341.
- beta-D-fructose 1,6-bisphosphate -> D-glyceraldehyde 3-phosphate + dihydroxyacetone phosphate in the cytoplasm. beta-D-fructose-1,6-bisphosphate D-glyceraldehyde-3-phosphate-lyase (glycerone-phosphate-forming), encoded by KLMA_40388.
- dihydroxyacetone phosphate -> D-glyceraldehyde 3-phosphate in the cytoplasm. D-glyceraldehyde-3-phosphate aldose-ketose-isomerase, encoded by KLMA_40125.
- D-glyceraldehyde 3-phosphate -> dihydroxyacetone phosphate in the cytoplasm. D-glyceraldehyde-3-phosphate aldose-ketose-isomerase, encoded by KLMA_40125.
- D-glyceraldehyde 3-phosphate + dihydroxyacetone phosphate -> beta-D-fructose 1,6-bisphosphate in the cytoplasm. beta-D-fructose-1,6-bisphosphate D-glyceraldehyde-3-phosphate-lyase (glycerone-phosphate-forming), encoded by KLMA_40388.
- H2O + beta-D-fructose 1,6-bisphosphate -> phosphate + beta-D-fructose 6-phosphate in the cytoplasm. beta-D-Fructose 1,6-bisphosphate 1-phosphohydrolase, encoded by KLMA_60452.
- beta-D-fructose 6-phosphate + D-erythrose 4-phosphate -> D-glyceraldehyde 3-phosphate + sedoheptulose 7-phosphate in the cytoplasm. sedoheptulose-7-phosphate:D-glyceraldehyde-3-phosphate glyceronetransferase, encoded by KLMA_30634.
- D-glyceraldehyde 3-phosphate + sedoheptulose 7-phosphate -> D-ribose 5-phosphate + D-xylulose 5-phosphate in the cytoplasm. Sedoheptulose-7-phosphate:D-glyceraldehyde-3-phosphate glycolaldehyde transferase, encoded by KLMA_80302.
- D-xylulose 5-phosphate -> D-ribulose 5-phosphate in the cytoplasm. D-Ribulose-5-phosphate 3-epimerase, encoded by KLMA_60024.
- D-ribulose 5-phosphate -> D-xylulose 5-phosphate in the cytoplasm. D-Ribulose-5-phosphate 3-epimerase, encoded by KLMA_60024.
- D-ribose 5-phosphate + D-xylulose 5-phosphate -> D-glyceraldehyde 3-phosphate + sedoheptulose 7-phosphate in the cytoplasm. Sedoheptulose-7-phosphate:D-glyceraldehyde-3-phosphate glycolaldehyde transferase, encoded by KLMA_80302.
- D-glyceraldehyde 3-phosphate + sedoheptulose 7-phosphate -> beta-D-fructose 6-phosphate + D-erythrose 4-phosphate in the cytoplasm. sedoheptulose-7-phosphate:D-glyceraldehyde-3-phosphate glyceronetransferase, encoded by KLMA_30634.
- D-xylulose 5-phosphate + D-erythrose 4-phosphate -> D-glyceraldehyde 3-phosphate + beta-D-fructose 6-phosphate in the cytoplasm. beta-D-Fructose 6-phosphate:D-glyceraldehyde-3-phosphate glycolaldehyde transferase, encoded by KLMA_80302.
- NAD + D-glyceraldehyde 3-phosphate + phosphate -> H+ + NADH + 1,3-bisphospho-D-glycerate in the cytoplasm. D-glyceraldehyde-3-phosphate:NAD+ oxidoreductase (phosphorylating), encoded by KLMA_80059.
- H+ + NADH + 1,3-bisphospho-D-glycerate -> NAD + D-glyceraldehyde 3-phosphate + phosphate in the cytoplasm. D-glyceraldehyde-3-phosphate:NAD+ oxidoreductase (phosphorylating), encoded by KLMA_80059.
- NAD + D-glyceraldehyde 3-phosphate + phosphate -> H+ + NADH + 1,3-bisphospho-D-glycerate in the cytoplasm. D-glyceraldehyde-3-phosphate:NAD+ oxidoreductase (phosphorylating), encoded by KLMA_40218.
- H+ + NADH + 1,3-bisphospho-D-glycerate -> NAD + D-glyceraldehyde 3-phosphate + phosphate in the cytoplasm. D-glyceraldehyde-3-phosphate:NAD+ oxidoreductase (phosphorylating), encoded by KLMA_40218.
- NAD + D-glyceraldehyde 3-phosphate + phosphate -> H+ + NADH + 1,3-bisphospho-D-glycerate in the cytoplasm. D-glyceraldehyde-3-phosphate:NAD+ oxidoreductase (phosphorylating), encoded by KLMA_20296.
- H+ + NADH + 1,3-bisphospho-D-glycerate -> NAD + D-glyceraldehyde 3-phosphate + phosphate in the cytoplasm. D-glyceraldehyde-3-phosphate:NAD+ oxidoreductase (phosphorylating), encoded by KLMA_20296.
- D-glyceraldehyde 3-phosphate + beta-D-fructose 6-phosphate -> D-xylulose 5-phosphate + D-erythrose 4-phosphate in the cytoplasm. beta-D-Fructose 6-phosphate:D-glyceraldehyde-3-phosphate glycolaldehyde transferase, encoded by KLMA_80302.
- D-xylulose 5-phosphate + D-erythrose 4-phosphate -> D-glyceraldehyde 3-phosphate + D-fructose 6-phosphate in the cytoplasm. D-Fructose 6-phosphate:D-glyceraldehyde-3-phosphate glycolaldehyde transferase, encoded by KLMA_80302.
- H2O + alpha-D-glucosamine 6-phosphate <-> H+ + ammonium + D-fructose 6-phosphate in the cytoplasm. D-glucosamine-6-phosphate aminohydrolase (ketol isomerizing);, no gene assigned.
- D-glyceraldehyde 3-phosphate + D-fructose 6-phosphate -> D-xylulose 5-phosphate + D-erythrose 4-phosphate in the cytoplasm. D-Fructose 6-phosphate:D-glyceraldehyde-3-phosphate glycolaldehyde transferase, encoded by KLMA_80302.
- dihydroxyacetone phosphate + D-erythrose 4-phosphate -> sedoheptulose 1,7-bisphosphate in the cytoplasm. Sedoheptulose 1,7-bisphosphate D-glyceraldehyde-3-phosphate-lyase, encoded by KLMA_40388.
- H2O + sedoheptulose 1,7-bisphosphate -> phosphate + sedoheptulose 7-phosphate in the cytoplasm. Sedoheptulose 1,7-bisphosphate 1-phosphohydrolase, encoded by KLMA_60452.
- H2O + sedoheptulose 1,7-bisphosphate -> phosphate + sedoheptulose 7-phosphate in the cytoplasm. Sedoheptulose 1,7-bisphosphate 1-phosphohydrolase, encoded by KLMA_60019.
- phosphoenolpyruvate + H2O + D-erythrose 4-phosphate -> phosphate + 7-phospho-2-dehydro-3-deoxy-D-arabino-heptonic acid in the cytoplasm. Phosphoenolpyruvate:D-erythrose-4-phosphate C-(1-carboxyvinyl)transferase (phosphate hydrolysing, 2-carboxy-2-oxoethyl-forming), encoded by KLMA_40107.
- 7-phospho-2-dehydro-3-deoxy-D-arabino-heptonic acid -> phosphate + 3-dehydroquinate in the cytoplasm. 2-Dehydro-3-deoxy-D-arabino-heptonate 7-phosphate phosphate-lyase (cyclyzing), encoded by KLMA_40161.
- 3-dehydroquinate -> H2O + 3-dehydroshikimate in the cytoplasm. 3-Dehydroquinate hydro-lyase, encoded by KLMA_40161.
- H+ + NADPH + 3-dehydroshikimate -> NADP(+) + shikimate in the cytoplasm. Shikimate:NADP+ 3-oxidoreductase, encoded by KLMA_40161.
- H2O + acetaldehyde + NADP(+) -> 2 H+ + acetate + NADPH in the cytoplasm. Acetaldehyde:NADP+ oxidoreductase, encoded by KLMA_50012.
- H2O + acetaldehyde + NADP(+) -> 2 H+ + acetate + NADPH in the cytoplasm. Acetaldehyde:NADP+ oxidoreductase, encoded by KLMA_40404.
- H2O + acetaldehyde + NADP(+) -> 2 H+ + acetate + NADPH in the cytoplasm. Acetaldehyde:NADP+ oxidoreductase, encoded by KLMA_10742.
- H2O + acetaldehyde + NADP(+) -> 2 H+ + acetate + NADPH in the cytoplasm. Acetaldehyde:NADP+ oxidoreductase, encoded by KLMA_20672.
- 2 H+ + NADP(+) + isocitrate -> NADPH + oxalosuccinate in the cytoplasm. Isocitrate:NADP+ oxidoreductase, encoded by KLMA_40470.
- oxalosuccinate -> CO2 + 2 H+ + 2-oxoglutarate in the cytoplasm. oxalosuccinate carboxy-lyase (2-oxoglutarate-forming), encoded by KLMA_40470.
- 2 H+ + NADPH + 2-oxoglutarate -> H2O + NADP(+) + 2,5-dioxopentanoate in the cytoplasm. 2,5-dioxopentanoate:NADP+ 5-oxidoreductase, encoded by KLMA_50012.
- 2 H+ + NADP(+) + isocitrate -> NADPH + oxalosuccinate in the cytoplasm. Isocitrate:NADP+ oxidoreductase, encoded by KLMA_30149.
- oxalosuccinate -> CO2 + 2 H+ + 2-oxoglutarate in the cytoplasm. oxalosuccinate carboxy-lyase (2-oxoglutarate-forming), encoded by KLMA_30149.
- 2 H+ + NADPH + 2-oxoglutarate -> H2O + NADP(+) + 2,5-dioxopentanoate in the cytoplasm. 2,5-dioxopentanoate:NADP+ 5-oxidoreductase, encoded by KLMA_40404.
- H2O + NADP(+) + 2,5-dioxopentanoate -> 2 H+ + NADPH + 2-oxoglutarate in the cytoplasm. 2,5-dioxopentanoate:NADP+ 5-oxidoreductase, encoded by KLMA_20673.
- 2 H+ + NADPH + 2-oxoglutarate -> H2O + NADP(+) + 2,5-dioxopentanoate in the cytoplasm. 2,5-dioxopentanoate:NADP+ 5-oxidoreductase, encoded by KLMA_10742.
- H2O + NADP(+) + 2,5-dioxopentanoate -> 2 H+ + NADPH + 2-oxoglutarate in the cytoplasm. 2,5-dioxopentanoate:NADP+ 5-oxidoreductase, encoded by KLMA_50012.
- 2 H+ + NADPH + 2-oxoglutarate -> H2O + NADP(+) + 2,5-dioxopentanoate in the cytoplasm. 2,5-dioxopentanoate:NADP+ 5-oxidoreductase, encoded by KLMA_20672.
- H2O + NADP(+) + 2,5-dioxopentanoate -> 2 H+ + NADPH + 2-oxoglutarate in the cytoplasm. 2,5-dioxopentanoate:NADP+ 5-oxidoreductase, encoded by KLMA_40404.
- H+ + NADH + 2-oxoglutarate + L-glutamine -> NAD + 2 L-glutamate in the cytoplasm. L-glutamate:NAD+ oxidoreductase (transaminating), encoded by KLMA_50304.
- ATP + ammonium + L-glutamate -> H+ + ADP + phosphate + L-glutamine in the cytoplasm. L-Glutamate:ammonia ligase (ADP-forming), encoded by KLMA_70123.
- ATP + H2O + L-glutamine + xanthosine-5-phosphate -> 2 H+ + AMP + diphosphate + GMP + L-glutamate in the cytoplasm. Xanthosine-5'-phosphate:L-glutamine amido-ligase (AMP-forming), encoded by KLMA_10317.
- ATP + GMP -> ADP + GDP in the cytoplasm. ATP:GMP phosphotransferase, encoded by KLMA_40571.
- H2O + GMP -> phosphate + guanosine in the cytoplasm. Guanosine 5'-monophosphate phosphohydrolase, encoded by KLMA_30643.
- phosphate + guanosine -> alpha-D-ribose 1-phosphate + guanine in the cytoplasm. guanosine:phosphate alpha-D-ribosyltransferase, encoded by KLMA_70249.
- H+ + H2O + guanine -> ammonium + 9H-xanthine in the cytoplasm. Guanine aminohydrolase, encoded by KLMA_50613.
- alpha-D-ribose 1-phosphate -> D-ribose 5-phosphate in the cytoplasm. D-Ribose 1,5-phosphomutase, encoded by KLMA_30099.
- ATP + D-ribose 5-phosphate -> H+ + AMP + PRPP in the cytoplasm. ATP:D-ribose-5-phosphate diphosphotransferase, encoded by KLMA_60320.
- ATP + PRPP -> diphosphate + 5-phosphoribosyl-ATP in the cytoplasm. 1-(5-phospho-D-ribosyl)-ATP:diphosphate phospho-alpha-D-ribosyl-transferase, encoded by KLMA_40338.
- H2O + 5-phosphoribosyl-ATP -> H+ + diphosphate + 1-(5-phosphoribosyl)-5-AMP in the cytoplasm. Phosphoribosyl-ATP pyrophosphohydrolase, encoded by KLMA_10065.
- H2O + 1-(5-phosphoribosyl)-5-AMP -> 1-(5-phospho-D-ribosyl)-5-[(5-phospho-D-ribosylamino)methylideneamino]imidazole-4-carboxamide in the cytoplasm. 1-(5-phospho-D-ribosyl)-AMP 1,6-hydrolase, encoded by KLMA_10065.
- 1-(5-phospho-D-ribosyl)-5-[(5-phospho-D-ribosylamino)methylideneamino]imidazole-4-carboxamide -> H2O + 1-(5-phosphoribosyl)-5-AMP in the cytoplasm. 1-(5-phospho-D-ribosyl)-AMP 1,6-hydrolase, encoded by KLMA_10065.
- 1-(5-phospho-D-ribosyl)-5-[(5-phospho-D-ribosylamino)methylideneamino]imidazole-4-carboxamide -> 5-[(5-phospho-1-deoxy-D-ribulos-1-ylamino)methylideneamino]-1-(5-phospho-D-ribosyl)imidazole-4-carboxamide in the cytoplasm. N-(5'-Phospho-D-ribosylformimino)-5-amino-1- (5''-phospho-D-ribosyl)-4-imidazolecarboxamide ketol-isomerase, encoded by KLMA_50477.
- L-glutamine + 5-[(5-phospho-1-deoxy-D-ribulos-1-ylamino)methylideneamino]-1-(5-phospho-D-ribosyl)imidazole-4-carboxamide -> H+ + L-glutamate + AICAR + D-erythro-1-(imidazol-4-yl)glycerol 3-phosphate in the cytoplasm. 5-[(5-phospho-1-deoxy-D-ribulos-1-ylamino)methylideneamino]-1-(5-phospho-D-ribosyl)imidazole-4-carboxamide[c]+L-glutamine[c]<=>AICAR[c]+D-erythro-1-(imidazol-4-yl)glycerol 3-phosphate[c]+L-glutamate[c], encoded by KLMA_20413.
- fumarate + AICAR -> 5-phosphoribosyl-4-(N-succinocarboxamide)-5-aminoimidazole in the cytoplasm. 1-(5'-Phosphoribosyl)-5-amino-4-(N-succinocarboxamide)-imidazole AMP-lyase, encoded by KLMA_30075.
- 2 H+ + 10-formyl-THF + AICAR -> THF + phosphoribosyl-formamido-carboxamide in the cytoplasm. 10-Formyltetrahydrofolate:5'-phosphoribosyl-5-amino-4-imidazolecarboxamide formyltransferase, encoded by KLMA_40081.
- phosphoribosyl-formamido-carboxamide -> H2O + IMP in the cytoplasm. IMP 1,2-hydrolase (decyclizing), encoded by KLMA_40081.
- H2O + IMP -> phosphate + inosine in the cytoplasm. Inosine 5'-monophosphate phosphohydrolase, encoded by KLMA_30643.
- phosphate + inosine -> alpha-D-ribose 1-phosphate + hypoxanthine in the cytoplasm. inosine:phosphate alpha-D-ribosyltransferase, encoded by KLMA_70249.
- alpha-D-ribose 1-phosphate + hypoxanthine -> phosphate + inosine in the cytoplasm. inosine:phosphate alpha-D-ribosyltransferase, encoded by KLMA_70249.
- alpha-D-ribose 1-phosphate -> D-ribose 5-phosphate in the cytoplasm. D-Ribose 1,5-phosphomutase, encoded by KLMA_80051.
- ATP + D-ribose 5-phosphate -> H+ + AMP + PRPP in the cytoplasm. ATP:D-ribose-5-phosphate diphosphotransferase, encoded by KLMA_80361.
- PRPP + anthranilate -> diphosphate + N-(5-phospho-beta-D-ribosyl)anthranilate in the cytoplasm. N-(5-Phospho-D-ribosyl)anthranilate:pyrophosphate phosphoribosyl-transferase, encoded by KLMA_20454.
- N-(5-phospho-beta-D-ribosyl)anthranilate -> 1-(2-carboxyphenylamino)-1-deoxy-D-ribulose 5-phosphate in the cytoplasm. N-(5-Phospho-beta-D-ribosyl)anthranilate ketol-isomerase, encoded by KLMA_60130.
- H+ + 1-(2-carboxyphenylamino)-1-deoxy-D-ribulose 5-phosphate -> CO2 + H2O + 1-C-(indol-3-yl)glycerol 3-phosphate in the cytoplasm. 1-(2-Carboxyphenylamino)-1-deoxy-D-ribulose-5-phosphate carboxy-lyase(cyclizing), encoded by KLMA_30029.
- L-serine + 1-C-(indol-3-yl)glycerol 3-phosphate -> H2O + D-glyceraldehyde 3-phosphate + L-tryptophan in the cytoplasm. L-serine hydro-lyase [adding 1-C-(indol-3-yl)glycerol 3-phosphate; L-tryptophan and glyceraldehyde-3-phosphate-forming], encoded by KLMA_20046.
- 2-oxoglutarate + L-tryptophan -> L-glutamate + indole-3-pyruvate in the cytoplasm. L-Tryptophan:2-oxoglutarate aminotransferase, encoded by KLMA_20259.
- L-glutamate + indole-3-pyruvate -> 2-oxoglutarate + L-tryptophan in the cytoplasm. L-Tryptophan:2-oxoglutarate aminotransferase, encoded by KLMA_20259.
- H+ + NADH + 2-oxoglutarate + ammonium -> H2O + NAD + L-glutamate in the cytoplasm. L-Glutamate:NAD+ oxidoreductase (deaminating), encoded by KLMA_20734.
- H+ + L-glutamate -> CO2 + gamma-aminobutyrate in the cytoplasm. L-glutamate 1-carboxy-lyase (4-aminobutanoate-forming), encoded by KLMA_30556.
- 2-oxoglutarate + gamma-aminobutyrate -> L-glutamate + succinic semialdehyde in the cytoplasm. 4-aminobutanoate:2-oxoglutarate aminotransferase, encoded by KLMA_80395.
- oxaloacetate + L-glutamate -> 2-oxoglutarate + L-aspartate in the cytoplasm. L-Aspartate:2-oxoglutarate aminotransferase, encoded by KLMA_20153.
- H+ + NADH + 2-oxoglutarate + ammonium -> H2O + NAD + L-glutamate in the cytoplasm. L-Glutamate:NAD+ oxidoreductase (deaminating), encoded by KLMA_50019.
- oxaloacetate + L-glutamate -> 2-oxoglutarate + L-aspartate in the cytoplasm. L-Aspartate:2-oxoglutarate aminotransferase, encoded by KLMA_40083.
- 2-oxoglutarate + L-aspartate -> oxaloacetate + L-glutamate in the cytoplasm. L-Aspartate:2-oxoglutarate aminotransferase, encoded by KLMA_20153.
- L-glutamate + succinic semialdehyde -> 2-oxoglutarate + gamma-aminobutyrate in the cytoplasm. 4-aminobutanoate:2-oxoglutarate aminotransferase, encoded by KLMA_80395.
- 2-oxoglutarate + L-aspartate -> oxaloacetate + L-glutamate in the cytoplasm. L-Aspartate:2-oxoglutarate aminotransferase, encoded by KLMA_40083.
- L-glutamate + succinic semialdehyde -> 2-oxoglutarate + gamma-aminobutyrate in the cytoplasm. 4-aminobutanoate:2-oxoglutarate aminotransferase, encoded by KLMA_50178.
- 2-oxoglutarate + gamma-aminobutyrate -> L-glutamate + succinic semialdehyde in the cytoplasm. 4-aminobutanoate:2-oxoglutarate aminotransferase, encoded by KLMA_50178.
- L-glutamate + succinic semialdehyde -> 2-oxoglutarate + gamma-aminobutyrate in the cytoplasm. 4-aminobutanoate:2-oxoglutarate aminotransferase, encoded by KLMA_40198.
- 2-oxoglutarate + gamma-aminobutyrate -> L-glutamate + succinic semialdehyde in the cytoplasm. 4-aminobutanoate:2-oxoglutarate aminotransferase, encoded by KLMA_40198.
- L-glutamate + 3-phospho-hydroxypyruvate -> 2-oxoglutarate + 3-phospho-serine in the cytoplasm. 3-Phosphoserine:2-oxoglutarate aminotransferase, encoded by KLMA_10220.
- 2-oxoglutarate + L-glycine -> glyoxylate + L-glutamate in the cytoplasm. Glycine:2-oxoglutarate aminotransferase, encoded by KLMA_20304.
- acetyl-CoA + H2O + glyoxylate -> H+ + CoA + (S)-malate in the cytoplasm. acetyl-CoA:glyoxylate C-acetyltransferase (thioester-hydrolysing, carboxymethyl-forming);, encoded by KLMA_60243.
- NAD + (S)-malate -> H+ + oxaloacetate + NADH in the cytoplasm. (S)-malate:NAD+ oxidoreductase, encoded by KLMA_60167.
- ATP + oxaloacetate -> CO2 + ADP + phosphoenolpyruvate in the cytoplasm. ATP:oxaloacetate carboxy-lyase (transphosphorylating;phosphoenolpyruvate-forming), encoded by KLMA_30719.
- H+ + ADP + phosphoenolpyruvate -> pyruvate + ATP in the cytoplasm. ATP:pyruvate 2-O-phosphotransferase, encoded by KLMA_60219.
- pyruvate + TDP -> 2-(alpha-hydroxyethyl)thiamine diphosphate + CO2 + H+ in the cytoplasm. pyruvate:thiamin diphosphate acetaldehydetransferase (decarboxylating), encoded by KLMA_30105.
- 2-(alpha-hydroxyethyl)thiamine diphosphate + 2 H+ -> TDP + acetaldehyde in the cytoplasm. 2-(alpha-hydroxyethyl)thiamine diphosphate[c]=>acetaldehyde[c]+TDP[c], encoded by KLMA_60075.
- H2O + acetaldehyde + NAD -> 2 H+ + acetate + NADH in the cytoplasm. Acetaldehyde:NAD+ oxidoreductase, encoded by KLMA_20673.
- H2O + acetaldehyde + NAD -> 2 H+ + acetate + NADH in the cytoplasm. Acetaldehyde:NAD+ oxidoreductase, encoded by KLMA_50012.
- H2O + acetaldehyde + NAD -> 2 H+ + acetate + NADH in the cytoplasm. Acetaldehyde:NAD+ oxidoreductase, encoded by KLMA_40404.
- H2O + acetaldehyde + NAD -> 2 H+ + acetate + NADH in the cytoplasm. Acetaldehyde:NAD+ oxidoreductase, encoded by KLMA_10742.
- H2O + acetaldehyde + NAD -> 2 H+ + acetate + NADH in the cytoplasm. Acetaldehyde:NAD+ oxidoreductase, encoded by KLMA_20672.
- H+ + acetaldehyde + NADPH -> NADP(+) + ethanol in the cytoplasm. Ethanol:NADP+ oxidoreductase, encoded by KLMA_40102.
- NAD + ethanol -> H+ + acetaldehyde + NADH in the cytoplasm. alcohol dehydrogenase (ethanol to acetaldehyde), encoded by KLMA_40220.
- H+ + acetaldehyde + NADPH -> NADP(+) + ethanol in the cytoplasm. Ethanol:NADP+ oxidoreductase, encoded by KLMA_40220.
- H2O + NADP(+) + 2,5-dioxopentanoate -> 2 H+ + NADPH + 2-oxoglutarate in the cytoplasm. 2,5-dioxopentanoate:NADP+ 5-oxidoreductase, encoded by KLMA_10742.
- 2-oxoglutarate + L-cysteine -> L-glutamate + mercaptopyruvate in the cytoplasm. L-Cysteine:2-oxoglutarate aminotransferase, encoded by KLMA_40083.
- L-glutamate + mercaptopyruvate -> 2-oxoglutarate + L-cysteine in the cytoplasm. L-Cysteine:2-oxoglutarate aminotransferase, encoded by KLMA_20153.
- 2-oxoglutarate + L-cysteine -> mercaptopyruvate + DL-glutamate in the cytoplasm. L-cysteine:2-oxoglutarate aminotransferase, encoded by KLMA_20153.
- mercaptopyruvate + DL-glutamate -> 2-oxoglutarate + L-cysteine in the cytoplasm. L-cysteine:2-oxoglutarate aminotransferase, encoded by KLMA_20153.
- 2-oxoglutarate + L-cysteine -> mercaptopyruvate + DL-glutamate in the cytoplasm. L-cysteine:2-oxoglutarate aminotransferase, encoded by KLMA_40083.
- mercaptopyruvate + DL-glutamate -> 2-oxoglutarate + L-cysteine in the cytoplasm. L-cysteine:2-oxoglutarate aminotransferase, encoded by KLMA_40083.
- 2-oxoglutarate + L-cysteate -> L-glutamate + 3-sulfopyruvate in the cytoplasm. L-cysteate:2-oxoglutarate aminotransferase, encoded by KLMA_20153.
- L-glutamate + mercaptopyruvate -> 2-oxoglutarate + L-cysteine in the cytoplasm. L-Cysteine:2-oxoglutarate aminotransferase, encoded by KLMA_40083.
- 2-oxoglutarate + L-cysteate -> L-glutamate + 3-sulfopyruvate in the cytoplasm. L-cysteate:2-oxoglutarate aminotransferase, encoded by KLMA_40083.
- L-glutamate + 3-sulfopyruvate -> 2-oxoglutarate + L-cysteate in the cytoplasm. L-cysteate:2-oxoglutarate aminotransferase, encoded by KLMA_20153.
- 2-oxoglutarate + 3-sulfino-L-alanine -> L-glutamate + 3-sulfinylpyruvate in the cytoplasm. 3-sulfino-L-alanine:2-oxoglutarate aminotransferase, encoded by KLMA_20153.
- L-glutamate + 3-sulfopyruvate -> 2-oxoglutarate + L-cysteate in the cytoplasm. L-cysteate:2-oxoglutarate aminotransferase, encoded by KLMA_40083.
- 2-oxoglutarate + 3-sulfino-L-alanine -> L-glutamate + 3-sulfinylpyruvate in the cytoplasm. 3-sulfino-L-alanine:2-oxoglutarate aminotransferase, encoded by KLMA_40083.
- L-glutamate + 4-methylthio-2-oxobutanoate -> 2-oxoglutarate + L-methionine in the cytoplasm. 4-methylthio-2-oxobutanoate[c]+L-glutamate[c]<=>2-oxoglutarate[c]+L-methionine[c], encoded by KLMA_20153.
- 2-oxoglutarate + L-methionine -> L-glutamate + 4-methylthio-2-oxobutanoate in the cytoplasm. 4-methylthio-2-oxobutanoate[c]+L-glutamate[c]<=>2-oxoglutarate[c]+L-methionine[c], encoded by KLMA_20153.
- 2 H+ + formate + 4-methylthio-2-oxobutanoate -> oxygen + 1,2-dihydroxy-5-(methylthio)pent-1-en-3-one in the cytoplasm. 1,2-dihydroxy-5-(methylthio)pent-1-en-3-one:oxygen oxidoreductase (formate-forming), encoded by KLMA_50412.
- oxygen + 1,2-dihydroxy-5-(methylthio)pent-1-en-3-one -> 2 H+ + formate + 3-(methylthio)propionic acid + CO in the cytoplasm. 1,2-dihydroxy-5-(methylthio)pent-1-en-3-one:oxygen oxidoreductase (formate- and CO-forming), encoded by KLMA_50412.
- 2 H+ + formate + 3-(methylthio)propionic acid + CO -> oxygen + 1,2-dihydroxy-5-(methylthio)pent-1-en-3-one in the cytoplasm. 1,2-dihydroxy-5-(methylthio)pent-1-en-3-one:oxygen oxidoreductase (formate- and CO-forming), encoded by KLMA_50412.
- oxygen + 1,2-dihydroxy-5-(methylthio)pent-1-en-3-one -> 2 H+ + formate + 4-methylthio-2-oxobutanoate in the cytoplasm. 1,2-dihydroxy-5-(methylthio)pent-1-en-3-one:oxygen oxidoreductase (formate-forming), encoded by KLMA_50412.
- L-glutamate + 4-methylthio-2-oxobutanoate -> 2-oxoglutarate + L-methionine in the cytoplasm. 4-methylthio-2-oxobutanoate[c]+L-glutamate[c]<=>2-oxoglutarate[c]+L-methionine[c], encoded by KLMA_40083.
- 2-oxoglutarate + L-methionine -> L-glutamate + 4-methylthio-2-oxobutanoate in the cytoplasm. 4-methylthio-2-oxobutanoate[c]+L-glutamate[c]<=>2-oxoglutarate[c]+L-methionine[c], encoded by KLMA_40083.
- L-glutamate + 4-methyl-2-oxopentanoate -> 2-oxoglutarate + L-leucine in the cytoplasm. L-Leucine:2-oxoglutarate aminotransferase, encoded by KLMA_10514.
- 2-oxoglutarate + L-leucine -> L-glutamate + 4-methyl-2-oxopentanoate in the cytoplasm. L-Leucine:2-oxoglutarate aminotransferase, encoded by KLMA_10514.
- H+ + 4-methyl-2-oxopentanoate -> CO2 + 3-methylbutanal in the cytoplasm. 4-methyl-2-oxopentanoate decarboxylase, encoded by KLMA_40053.
- H+ + NADH + 3-methylbutanal -> NAD + isoamylol in the cytoplasm. aldehyde dehydrogenase (isoamyl alcohol, NAD), encoded by KLMA_40102.
- acetyl-CoA + isoamylol -> CoA + isoamyl acetate in the cytoplasm. alcohol acetyltransferase (isoamyl alcohol), encoded by KLMA_30203.
- H2O + isoamyl acetate -> H+ + acetate + isoamylol in the cytoplasm. isoamyl acetate-hydrolyzing esterase, encoded by KLMA_20604.
- H+ + NADH + 3-methylbutanal -> NAD + isoamylol in the cytoplasm. aldehyde dehydrogenase (isoamyl alcohol, NAD), encoded by KLMA_40220.
- H+ + NADH + 3-methylbutanal -> NAD + isoamylol in the cytoplasm. aldehyde dehydrogenase (isoamyl alcohol, NAD), encoded by KLMA_80306.
- H+ + NADH + 3-methylbutanal -> NAD + isoamylol in the cytoplasm. aldehyde dehydrogenase (isoamyl alcohol, NAD), encoded by KLMA_20158.
- H+ + NADH + 3-methylbutanal -> NAD + isoamylol in the cytoplasm. aldehyde dehydrogenase (isoamyl alcohol, NAD), encoded by KLMA_20005.
- H+ + NADH + 3-methylbutanal -> NAD + isoamylol in the cytoplasm. aldehyde dehydrogenase (isoamyl alcohol, NAD), encoded by KLMA_50315.
- H+ + NADH + 3-methylbutanal -> NAD + isoamylol in the cytoplasm. aldehyde dehydrogenase (isoamyl alcohol, NAD), encoded by KLMA_40624.
- H+ + NADPH + 3-methylbutanal -> NADP(+) + isoamylol in the cytoplasm. aldehyde dehydrogenase (isoamyl alcohol, NADP), encoded by KLMA_80339.
- H2O + NADP(+) + 2,5-dioxopentanoate -> 2 H+ + NADPH + 2-oxoglutarate in the cytoplasm. 2,5-dioxopentanoate:NADP+ 5-oxidoreductase, encoded by KLMA_20672.
- 2-oxoglutarate + L-valine -> L-glutamate + 3-methyl-2-oxobutanoate in the cytoplasm. L-Valine:2-oxoglutarate aminotransferase, encoded by KLMA_10514.
- L-glutamate + 3-methyl-2-oxobutanoate -> 2-oxoglutarate + L-valine in the cytoplasm. L-Valine:2-oxoglutarate aminotransferase, encoded by KLMA_10514.
- 2-oxoglutarate + L-isoleucine -> L-glutamate + (S)-3-methyl-2-oxopentanoate in the cytoplasm. L-Isoleucine:2-oxoglutarate aminotransferase, encoded by KLMA_10514.
- L-glutamate + (S)-3-methyl-2-oxopentanoate -> 2-oxoglutarate + L-isoleucine in the cytoplasm. L-Isoleucine:2-oxoglutarate aminotransferase, encoded by KLMA_10514.
- acetyl-CoA + H2O + 2-oxoglutarate -> H+ + CoA + homocitrate in the cytoplasm. acetyl-CoA:2-oxoglutarate C-acetyltransferase (thioester-hydrolysing, carboxymethyl forming), encoded by KLMA_10771.
- homocitrate -> homoisocitrate in the cytoplasm. homocitrate[c]<=>homoisocitrate[c], encoded by KLMA_30527.
- NAD + homoisocitrate -> CO2 + NADH + 2-oxoadipic acid in the cytoplasm. (1R,2S)-1-hydroxybutane-1,2,4-tricarboxylate:NAD+ oxidoreductase (decarboxylating), encoded by KLMA_80130.